ModelinRefCondition_dgdg180_c (bgoli/cbmpy-dev): Nitrogen metabolism
Organism: an organism or community that the file does not name
5 reactions.
The model file names no subsystems; reactions are grouped by the subsystem or pathway that their identifiers have in BiGG, VMH, KEGG or MetaCyc, so a group may be only a fragment of its pathway.

- 2 H+ + 2 Reduced ferredoxin + Nitrate => H2O + 2 Oxidized ferredoxin + Nitric acid in the cytosol. ferredoxin-nitrate reductase (EC 1.7.7.2), no gene assigned.
- 8 H+ + 6 Reduced ferredoxin + Nitric acid => 2 H2O + Ammonium + 6 Oxidized ferredoxin in the cytosol. Ferredoxin-Nitrite Reductase (EC 1.7.7.1), no gene assigned.
- 3 H+ + Bicarbonate + Cyanate => 2 CO2 + Ammonium in the cytosol. Cyanate aminohydrolase (EC 4.2.1.104), no gene assigned.
- 2 H+ + 2-Oxoglutarate + L-Glutamine + 2 Reduced ferredoxin => 2 L-Glutamate + 2 Oxidized ferredoxin in the cytosol. L-glutamate_ferredoxin oxidoreductase (EC 1.4.7.1), no gene assigned.
- NADH + CO2 + Ammonium + 5,10-Methylenetetrahydrofolate => NAD+ + 5,6,7,8-Tetrahydrofolate + Glycine in the cytosol. glycine cleavage system, cytosol (EC 1.4.4.2, 1.8.1.4, 2.1.2.10), no gene assigned.